One subsystem of AGORA2 Escherichia coli P0304816 3, a genome-scale metabolic model of Escherichia coli P0304816 3, version 2.01: 18 reactions and 16 genes.

- L-aspartate + H2O + O2 → Hydrogen peroxide + Ammonium + Oxaloacetate in the cytosol. L-aspartate oxidase (EC 1.4.3.16), encoded by ECP03048163_RS14185.
- L-aspartate + Fumarate → H+ + Iminoaspartate + Succinate in the cytosol. L-aspartate oxidase (EC 1.4.3.16), no gene assigned.
- Dihydroxyacetone phosphate + Iminoaspartate → 2 H2O + phosphate + quinolinate(2-) in the cytosol. quinolinate synthase (EC 4.1.99.-), encoded by 1116179.3.816.peg.
- 2 H+ + 5-Phospho-alpha-D-ribose 1-diphosphate + quinolinate(2-) → CO2 + Nicotinate D-ribonucleotide + Diphosphate in the cytosol. Nicotinate-Nucleotide Diphosphorylase (Carboxylating) (EC 2.4.2.19), encoded by 1116179.3.73.peg.
- ATP + H+ + Nicotinate D-ribonucleotide → Deamino-NAD+ + Diphosphate in the cytosol. Nicotinate-Nucleotide Adenylyltransferase (EC 2.7.7.1, 2.7.7.18), encoded by 1116179.3.649_4.peg.
- ATP + Deamino-NAD+ + Ammonium → AMP + H+ + NAD+ + Diphosphate in the cytosol. NAD synthase (nh3) (EC 6.3.1.5, 6.3.5.1), encoded by 1116179.3.2107.peg.
- 5,6-Dimethylbenzimidazole + Nicotinate D-ribonucleotide → N1-(5-Phospho-alpha-D-ribosyl)-5,6-dimethylbenzimidazole + H+ + Nicotinate in the cytosol. Nicotinate-nucleotide dimethylbenzimidazole phosphoribosyltransferase (EC 2.4.2.21), encoded by ECP03048163_RS11280.
- H+ + Nicotinate + 5-Phospho-alpha-D-ribose 1-diphosphate → Nicotinate D-ribonucleotide + Diphosphate in the cytosol. NAPRTase (EC 2.4.2.11), encoded by ECP03048163_RS05135.
- H2O + Nicotinate D-ribonucleotide → Nicotinate D-ribonucleoside + phosphate in the cytosol. Nicotinate D-Ribonucleotide Phosphohydrolase (EC 3.1.3.-, 3.1.3.5), encoded by ECP03048163_RS02485.
- H+ + Nicotinate + alpha-D-Ribose 1-phosphate ⇌ Nicotinate D-ribonucleoside + phosphate in the cytosol. nucleotide phosphatase (EC 2.4.2.1), encoded by ECP03048163_RS24625.
- L-aspartate + O2 → Hydrogen peroxide + H+ + Iminoaspartate in the cytosol. L-aspartate oxidase (EC 1.4.3.16), encoded by 1116179.3.2781.peg.
- ATP + NAD+ → ADP + H+ + NADP+ in the cytosol. NAD Kinase (EC 2.7.1.23), encoded by ECP03048163_RS14400.
- dTTP + NAD+ → dTDP + H+ + NADP+ in the cytosol. NAD kinase (dTTP) (EC 2.7.1.23), encoded by ECP03048163_RS14400.
- ATP + H+ + NMN → NAD+ + Diphosphate in the cytosol. nicotinamide-nucleotide adenylyltransferase (EC 2.7.7.1, 2.7.7.18), encoded by ECP03048163_RS24655.
- ADP + H+ + NMN → ATP + N-Ribosylnicotinamide in the cytosol. NMN phosphatase (EC 3.1.3.2), encoded by ECP03048163_RS24655.
- phosphate + N-Ribosylnicotinamide ⇌ H+ + Nicotinamide + alpha-D-Ribose 1-phosphate in the cytosol. Purine-Nucleoside Phosphorylase (EC 2.4.2.-, 2.4.2.1), encoded by ECP03048163_RS24625.
- H2O + Nicotinamide → Nicotinate + Ammonium in the cytosol. nicotinamidase (EC 3.5.1.19), encoded by ECP03048163_RS10920.
- NAD+ + NADPH ⇌ NADH + NADP+ in the cytosol. NAD(P) transhydrogenase (B-specific) (EC 1.6.1.1), encoded by ECP03048163_RS21775 or ECP03048163_RS10045 or ECP03048163_RS10040.

Subsystem: NAD metabolism